# Nucleotide metabolism - Rhodopseudomonas palustris TIE-1
KEGG pathway rpt01232
Organism: Rhodopseudomonas palustris TIE-1 (Prokaryotes > Bacteria > Alphaproteobacteria > Rhodopseudomonas)
The steps and any description are KEGG's general ones. This genome's genes are matched to them by orthology.
Class: Pathway map

Deoxyribonucleotide biosynthesis, ADP/GDP/CDP/UDP => dATP/dGTP/dCTP/dUTP (module M00053, complete in this genome)
1) ADP => dADP. dADP + Thioredoxin disulfide + H2O <=> Thioredoxin + ADP (R02017, EC 1.17.4.1). Catalysed by ribonucleoside-diphosphate reductase alpha chain: Rpal_2639, Rpal_3325; ribonucleoside-diphosphate reductase beta chain: Rpal_2638.
2) dADP <=> dATP. ATP + dADP <=> ADP + dATP (R01137, EC 2.7.4.6). Catalysed by nucleoside-diphosphate kinase: Rpal_3466.
3) New starting compound: GDP => dGDP. dGDP + Thioredoxin disulfide + H2O <=> GDP + Thioredoxin (R02019, EC 1.17.4.1). Catalysed by ribonucleoside-diphosphate reductase alpha chain: Rpal_2639, Rpal_3325; ribonucleoside-diphosphate reductase beta chain: Rpal_2638.
4) dGDP <=> dGTP. ATP + dGDP <=> ADP + dGTP (R01857, EC 2.7.4.6). Catalysed by nucleoside-diphosphate kinase: Rpal_3466.
5) New starting compound: CDP => dCDP. dCDP + Thioredoxin disulfide + H2O <=> Thioredoxin + CDP (R02024, EC 1.17.4.1). Catalysed by ribonucleoside-diphosphate reductase alpha chain: Rpal_2639, Rpal_3325; ribonucleoside-diphosphate reductase beta chain: Rpal_2638.
6) dCDP <=> dCTP. ATP + dCDP <=> ADP + dCTP (R02326, EC 2.7.4.6). Catalysed by nucleoside-diphosphate kinase: Rpal_3466.
7) New starting compound: UDP <=> dUDP. dUDP + Thioredoxin disulfide + H2O <=> Thioredoxin + UDP (R02018, EC 1.17.4.1). Catalysed by ribonucleoside-diphosphate reductase alpha chain: Rpal_2639, Rpal_3325; ribonucleoside-diphosphate reductase beta chain: Rpal_2638.
8) dUDP <=> dUTP. ATP + dUDP <=> ADP + dUTP (R02331, EC 2.7.4.6). Catalysed by nucleoside-diphosphate kinase: Rpal_3466.

Pyrimidine deoxyribonucleotide biosynthesis, UDP => dTTP (module M00938, complete in this genome)
1) UDP <=> dUDP. Reaction R02018 (Rpal_2639, Rpal_3325, Rpal_2638), as in step 7 of module M00053.
2) dUDP <=> dUTP. Reaction R02331 (Rpal_3466), as in step 8 of module M00053.
3) dUTP => dUMP. dUTP + H2O <=> dUMP + Diphosphate (R02100, EC 3.6.1.23). Catalysed by dUTP diphosphatase: Rpal_0083.
4) dUMP => dTMP. dUMP + 5,10-Methylenetetrahydrofolate <=> Dihydrofolate + dTMP (R02101, EC 2.1.1.45). Catalysed by thymidylate synthase: Rpal_4007.
5) dTMP => dTDP. ATP + dTMP <=> ADP + dTDP (R02094, EC 2.7.4.9). Catalysed by dTMP kinase: Rpal_3114.
6) dTDP <=> dTTP. ATP + dTDP <=> ADP + dTTP (R02093, EC 2.7.4.6). Catalysed by nucleoside-diphosphate kinase: Rpal_3466.

Guanine ribonucleotide biosynthesis, IMP => GDP,GTP (module M00050, complete in this genome)
1) IMP => Xanthosine 5'-phosphate. IMP + NAD+ + H2O <=> Xanthosine 5'-phosphate + NADH + H+ (R01130, EC 1.1.1.205). Catalysed by IMP dehydrogenase: Rpal_2495.
2) Xanthosine 5'-phosphate => GMP. ATP + Xanthosine 5'-phosphate + Ammonia <=> AMP + Diphosphate + GMP (R01230, EC 6.3.5.2). Catalysed by GMP synthase (glutamine-hydrolysing): Rpal_0422, Rpal_2498. Alternatively: ATP + Xanthosine 5'-phosphate + L-Glutamine + H2O <=> AMP + Diphosphate + GMP + L-Glutamate (R01231, EC 6.3.5.2). Catalysed by GMP synthase (glutamine-hydrolysing): Rpal_0422, Rpal_2498.
3) GMP <=> GDP. ATP + GMP <=> ADP + GDP (R00332, EC 2.7.4.8). Catalysed by guanylate kinase: Rpal_3479.
4) GDP <=> GTP. ATP + GDP <=> ADP + GTP (R00330, EC 2.7.4.6). Catalysed by nucleoside-diphosphate kinase: Rpal_3466.

Pyrimidine ribonucleotide biosynthesis, UMP => UDP/UTP,CDP/CTP (module M00052, complete in this genome)
1) UMP <=> UDP. ATP + UMP <=> ADP + UDP (R00158, EC 2.7.4.22). Catalysed by uridylate kinase: Rpal_3266.
2) UDP <=> UTP. ATP + UDP <=> ADP + UTP (R00156, EC 2.7.4.6). Catalysed by nucleoside-diphosphate kinase: Rpal_3466.
3) UTP => CTP. ATP + UTP + Ammonia <=> ADP + Orthophosphate + CTP (R00571, EC 6.3.4.2). Catalysed by CTP synthase: Rpal_3231. Alternatively: ATP + UTP + L-Glutamine + H2O <=> ADP + Orthophosphate + CTP + L-Glutamate (R00573, EC 6.3.4.2). Catalysed by CTP synthase: Rpal_3231.
4) CTP <=> CDP. ATP + CDP <=> ADP + CTP (R00570, EC 2.7.4.6). Catalysed by nucleoside-diphosphate kinase: Rpal_3466.

Adenine ribonucleotide biosynthesis, IMP => ADP,ATP (module M00049, complete in this genome)
1) IMP => N6-(1,2-Dicarboxyethyl)-AMP. GTP + IMP + L-Aspartate <=> GDP + Orthophosphate + N6-(1,2-Dicarboxyethyl)-AMP (R01135, EC 6.3.4.4). Catalysed by adenylosuccinate synthase: Rpal_4774.
2) N6-(1,2-Dicarboxyethyl)-AMP => AMP. N6-(1,2-Dicarboxyethyl)-AMP <=> Fumarate + AMP (R01083, EC 4.3.2.2). Catalysed by adenylosuccinate lyase: Rpal_4343.
3) AMP <=> ADP. ATP + AMP <=> 2 ADP (R00127, EC 2.7.4.3). Catalysed by adenylate kinase: Rpal_3646.
4) ADP <=> ATP. ATP + NDP <=> ADP + Nucleoside triphosphate (R00331, EC 2.7.4.6). Catalysed by nucleoside-diphosphate kinase: Rpal_3466.

Adenine ribonucleotide degradation, AMP => Urate (module M00958, partly present)
1) AMP => IMP. Reaction R00181. No gene is listed for this step.
2) IMP => Inosine. IMP + H2O <=> Inosine + Orthophosphate (R01126, EC 3.1.3.5). Catalysed by 5'-nucleotidase: Rpal_1025; 5'/3'-nucleotidase: Rpal_3182.
3) From the substrate of step 1: AMP => Adenosine. AMP + H2O <=> Adenosine + Orthophosphate (R00183, EC 3.1.3.5). Catalysed by 5'-nucleotidase: Rpal_1025; 5'/3'-nucleotidase: Rpal_3182.
4) Adenosine => Inosine. Adenosine + H2O <=> Inosine + Ammonia (R01560, EC 3.5.4.4). Catalysed by purine-nucleoside/S-methyl-5'-thioadenosine phosphorylase / adenosine deaminase: Rpal_4844.
5) Inosine <=> Hypoxanthine. Inosine + Orthophosphate <=> Hypoxanthine + alpha-D-Ribose 1-phosphate (R01863, EC 2.4.2.1). Catalysed by purine-nucleoside/S-methyl-5'-thioadenosine phosphorylase / adenosine deaminase: Rpal_4844.
6) Hypoxanthine => Xanthine. Reaction R01768 or R01769. No gene is listed for this step.
7) Xanthine => Urate. Reaction R02103 or R02107. No gene is listed for this step.

Guanine ribonucleotide degradation, GMP => Urate (module M00959, partly present)
1) GMP => Guanosine. GMP + H2O <=> Guanosine + Orthophosphate (R01227, EC 3.1.3.5). Catalysed by 5'-nucleotidase: Rpal_1025; 5'/3'-nucleotidase: Rpal_3182.
2) Guanosine <=> Guanine. Guanosine + Orthophosphate <=> Guanine + alpha-D-Ribose 1-phosphate (R02147, EC 2.4.2.1). Catalysed by purine-nucleoside/S-methyl-5'-thioadenosine phosphorylase / adenosine deaminase: Rpal_4844.
3) Guanine => Xanthine. Guanine + H2O <=> Xanthine + Ammonia (R01676, EC 3.5.4.3). Catalysed by guanine deaminase: Rpal_3254.
4) Xanthine => Urate. Reaction R02103 or R02107. No gene is listed for this step.

Further reactions
* Adenine <=> AMP. AMP + Diphosphate <=> Adenine + 5-Phospho-alpha-D-ribose 1-diphosphate (R00190, EC 2.4.2.7). Catalysed by adenine phosphoribosyltransferase: Rpal_4990.
* GMP => IMP. IMP + Ammonia + NADP+ <=> GMP + NADPH + H+ (R01134, EC 1.7.1.7). Catalysed by GMP reductase: Rpal_5041.
* dGTP => Deoxyguanosine. dGTP + H2O <=> Deoxyguanosine + Triphosphate (R01856, EC 3.1.5.1). Catalysed by dGTPase: Rpal_3195.
* dGMP => Deoxyguanosine. dGMP + H2O <=> Deoxyguanosine + Orthophosphate (R01968, EC 3.1.3.5, 3.1.3.89). Catalysed by 5'-nucleotidase: Rpal_1025; 5'/3'-nucleotidase: Rpal_3182; 5'-nucleotidase: Rpal_1253.
* Guanine => GMP. GMP + Diphosphate <=> Guanine + 5-Phospho-alpha-D-ribose 1-diphosphate (R01229, EC 2.4.2.22). Catalysed by xanthine phosphoribosyltransferase: Rpal_2473.
* dGMP <=> dGDP. ATP + dGMP <=> ADP + dGDP (R02090, EC 2.7.4.8). Catalysed by guanylate kinase: Rpal_3479.
* UMP => Uridine. UMP + H2O <=> Uridine + Orthophosphate (R00963, EC 3.1.3.5). Catalysed by 5'-nucleotidase: Rpal_1025; 5'/3'-nucleotidase: Rpal_3182.
* CMP => Cytidine. CMP + H2O <=> Cytidine + Orthophosphate (R00511, EC 3.1.3.5). Catalysed by 5'-nucleotidase: Rpal_1025; 5'/3'-nucleotidase: Rpal_3182.
* CMP <=> CDP. ATP + CMP <=> ADP + CDP (R00512, EC 2.7.4.25). Catalysed by CMP/dCMP kinase: Rpal_0066.
* Cytidine => Uridine. Cytidine + H2O <=> Uridine + Ammonia (R01878, EC 3.5.4.5). Catalysed by cytidine deaminase: Rpal_1291.
* dUMP => dUDP. ATP + dUMP <=> ADP + dUDP (R02098, EC 2.7.4.9). Catalysed by dTMP kinase: Rpal_3114.
* dUMP => Deoxyuridine. dUMP + H2O <=> Deoxyuridine + Orthophosphate (R02102, EC 3.1.3.5, 3.1.3.89). Catalysed by 5'-nucleotidase: Rpal_1025; 5'/3'-nucleotidase: Rpal_3182; 5'-nucleotidase: Rpal_1253.
* dCMP => Deoxycytidine. dCMP + H2O <=> Deoxycytidine + Orthophosphate (R01664, EC 3.1.3.5, 3.1.3.89). Catalysed by 5'-nucleotidase: Rpal_1025; 5'/3'-nucleotidase: Rpal_3182; 5'-nucleotidase: Rpal_1253.
* dCMP <=> dCDP. ATP + dCMP <=> ADP + dCDP (R01665, EC 2.7.4.25). Catalysed by CMP/dCMP kinase: Rpal_0066.
* Deoxycytidine => Deoxyuridine. Deoxycytidine + H2O <=> Deoxyuridine + Ammonia (R02485, EC 3.5.4.5). Catalysed by cytidine deaminase: Rpal_1291.
* dCTP => dUTP. dCTP + H2O <=> dUTP + Ammonia (R02325, EC 3.5.4.13). Catalysed by dCTP deaminase: Rpal_5250.
* dTMP => Thymidine. dTMP + H2O <=> Thymidine + Orthophosphate (R01569, EC 3.1.3.5, 3.1.3.89). Catalysed by 5'-nucleotidase: Rpal_1025; 5'/3'-nucleotidase: Rpal_3182; 5'-nucleotidase: Rpal_1253.
* Thymidine <=> Thymine. Thymidine + Orthophosphate <=> Thymine + 2-Deoxy-D-ribose 1-phosphate (R01570, EC 2.4.2.4). Catalysed by thymidine phosphorylase: Rpal_4625.
* dTTP => dTMP. dTTP + H2O <=> dTMP + Diphosphate (R11323, EC 3.6.1.9, 3.6.1.-). Catalysed by nucleoside triphosphate diphosphatase: Rpal_3151; nucleoside triphosphate pyrophosphatase: Rpal_0301, Rpal_5018.
* Adenosine <=> Adenine. Adenosine + Orthophosphate <=> Adenine + alpha-D-Ribose 1-phosphate (R01561, EC 2.4.2.1). Catalysed by purine-nucleoside/S-methyl-5'-thioadenosine phosphorylase / adenosine deaminase: Rpal_4844.
* Xanthine => Xanthosine 5'-phosphate. Xanthosine 5'-phosphate + Diphosphate <=> Xanthine + 5-Phospho-alpha-D-ribose 1-diphosphate (R02142, EC 2.4.2.22). Catalysed by xanthine phosphoribosyltransferase: Rpal_2473.
* Xanthosine 5'-phosphate => Xanthosine. Xanthosine 5'-phosphate + H2O <=> Xanthosine + Orthophosphate (R02719, EC 3.1.3.5). Catalysed by 5'-nucleotidase: Rpal_1025; 5'/3'-nucleotidase: Rpal_3182.
* ATP => AMP. ATP + H2O <=> AMP + Diphosphate (R00087, EC 3.6.1.9). Catalysed by nucleoside triphosphate diphosphatase: Rpal_3151.
* ATP => dATP. ATP + Formate <=> dATP + CO2 + H2O (R11634, EC 1.1.98.6). Catalysed by ribonucleoside-triphosphate reductase (formate): Rpal_2642.
* GTP => GMP. GTP + H2O <=> GMP + Diphosphate (R00426, EC 3.6.1.9). Catalysed by nucleoside triphosphate diphosphatase: Rpal_3151.
* GTP => dGTP. GTP + Formate <=> dGTP + CO2 + H2O (R11633, EC 1.1.98.6). Catalysed by ribonucleoside-triphosphate reductase (formate): Rpal_2642.
* UTP => UMP. UTP + H2O <=> UMP + Diphosphate (R00662, EC 3.6.1.9, 3.6.1.-). Catalysed by nucleoside triphosphate diphosphatase: Rpal_3151; nucleoside triphosphate pyrophosphatase: Rpal_0301, Rpal_5018.
* UTP => dUTP. UTP + Formate <=> dUTP + CO2 + H2O (R11635, EC 1.1.98.6). Catalysed by ribonucleoside-triphosphate reductase (formate): Rpal_2642.
* CTP => CMP. CTP + H2O <=> CMP + Diphosphate (R00515, EC 3.6.1.9, 3.6.1.-). Catalysed by nucleoside triphosphate diphosphatase: Rpal_3151; nucleoside triphosphate pyrophosphatase: Rpal_0301, Rpal_5018.
* CTP => dCTP. CTP + Formate <=> dCTP + CO2 + H2O (R11636, EC 1.1.98.6). Catalysed by ribonucleoside-triphosphate reductase (formate): Rpal_2642.
* XTP => Xanthosine 5'-phosphate. XTP + H2O <=> Xanthosine 5'-phosphate + Diphosphate (R02720, EC 3.6.1.66). Catalysed by XTP/dITP diphosphohydrolase: Rpal_0331.
* dIDP <=> dITP. ATP + dIDP <=> ADP + dITP (R03530, EC 2.7.4.6). Catalysed by nucleoside-diphosphate kinase: Rpal_3466.
* dITP => 2'-Deoxyinosine 5'-phosphate. dITP + H2O <=> 2'-Deoxyinosine 5'-phosphate + Diphosphate (R03531, EC 3.6.1.66). Catalysed by XTP/dITP diphosphohydrolase: Rpal_0331.
* 2'-Deoxyinosine 5'-phosphate => Deoxyinosine. 2'-Deoxyinosine 5'-phosphate + H2O <=> Deoxyinosine + Orthophosphate (R12958, EC 3.1.3.5, 3.1.3.89). Catalysed by 5'-nucleotidase: Rpal_1025; 5'/3'-nucleotidase: Rpal_3182; 5'-nucleotidase: Rpal_1253.
* IDP <=> ITP. ATP + IDP <=> ADP + ITP (R00722, EC 2.7.4.6). Catalysed by nucleoside-diphosphate kinase: Rpal_3466.
* dAMP <=> dADP. ATP + dAMP <=> ADP + dADP (R01547, EC 2.7.4.3). Catalysed by adenylate kinase: Rpal_3646.
* dAMP => Deoxyadenosine. dAMP + H2O <=> Deoxyadenosine + Orthophosphate (R02088, EC 3.1.3.5, 3.1.3.89). Catalysed by 5'-nucleotidase: Rpal_1025; 5'/3'-nucleotidase: Rpal_3182; 5'-nucleotidase: Rpal_1253.

Modules complete in this genome
* Adenine ribonucleotide biosynthesis, IMP => ADP,ATP (M00049)
* Guanine ribonucleotide biosynthesis, IMP => GDP,GTP (M00050)
* Pyrimidine ribonucleotide biosynthesis, UMP => UDP/UTP,CDP/CTP (M00052)
* Deoxyribonucleotide biosynthesis, ADP/GDP/CDP/UDP => dATP/dGTP/dCTP/dUTP (M00053)
* Pyrimidine deoxyribonucleotide biosynthesis, UDP => dTTP (M00938)
